EMBL GEMs Lactobacillus sanfranciscensis TMW 1 1304: Purine and Pyrimidine Biosynthesis
Organism: Lactobacillus sanfranciscensis TMW 1 1304
20 reactions and 12 genes.
The model file names no subsystems; reactions are grouped by the subsystem or pathway that their identifiers have in BiGG, VMH, KEGG or MetaCyc, so a group may be only a fragment of its pathway.

1. Phosphoribosylaminoimidazole carboxylase (mutase rxn), EC 5.4.99.18
   5-amino-1-(5-phospho-D-ribosyl)imidazole-4-carboxylate <=> 5-phosphoribosyl-5-carboxyaminoimidazole  (cytosol)

2. Aminoimidazole riboside kinase
   ATP + Aminoimidazole-riboside => ADP + 5-amino-1-(5-phospho-D-ribosyl)imidazole + H+  (cytosol)

3. Phosphoribosylaminoimidazole carboxylase, EC 6.3.4.18
   5-amino-1-(5-phospho-D-ribosyl)imidazole + ATP + Bicarbonate => 5-phosphoribosyl-5-carboxyaminoimidazole + ADP + H+ + Phosphate  (cytosol)
   Genes: WP_014082338.1

4. Aspartate carbamoyltransferase, EC 2.1.3.2
   L-Aspartate + Carbamoyl phosphate => N-Carbamoyl-L-aspartate + H+ + Phosphate  (cytosol)
   Genes: PY770_RS03095

5. Dihydroorotase, EC 3.5.2.3
   (S)-Dihydroorotate + H2O <=> N-Carbamoyl-L-aspartate + H+  (cytosol)

6. CTP synthase (glutamine), EC 6.3.4.2
   ATP + L-Glutamine + H2O + UTP => ADP + CTP + L-Glutamate + 2 H+ + Phosphate  (cytosol)
   Genes: WP_014081717.1

7. Dihydoorotic acid dehydrogenase  irreversible, EC 1.3.99.11
   (S)-Dihydroorotate + O2 => Hydrogen peroxide + Orotate  (cytosol)
   Genes: WP_014081873.1

8. Orotate phosphoribosyltransferase, EC 2.4.2.10
   Orotidine 5'-phosphate + Diphosphate <=> Orotate + 5-Phospho-alpha-D-ribose 1-diphosphate  (cytosol)
   Genes: WP_014082446.1

9. Orotidine-5'-phosphate decarboxylase, EC 4.1.1.23
   H+ + Orotidine 5'-phosphate => CO2 + UMP  (cytosol)
   Genes: WP_041817952.1

10. Phosphoribosylaminoimidazolesuccinocarboxamide synthase, EC 6.3.2.6
   5-amino-1-(5-phospho-D-ribosyl)imidazole-4-carboxylate + L-Aspartate + ATP => (S)-2-[5-Amino-1-(5-phospho-D-ribosyl)imidazole-4-carboxamido]succinate + ADP + H+ + Phosphate  (cytosol)

11. Adenylosuccinate lyase, EC 4.3.2.2
   (S)-2-[5-Amino-1-(5-phospho-D-ribosyl)imidazole-4-carboxamido]succinate <=> 5-Amino-1-(5-Phospho-D-ribosyl)imidazole-4-carboxamide + Fumarate  (cytosol)
   Genes: WP_014081862.1

12. Phosphoribosylaminoimidazolecarboxamide formyltransferase, EC 2.1.2.3
   10-Formyltetrahydrofolate + 5-Amino-1-(5-Phospho-D-ribosyl)imidazole-4-carboxamide <=> 5-Formamido-1-(5-phospho-D-ribosyl)imidazole-4-carboxamide + 5,6,7,8-Tetrahydrofolate  (cytosol)

13. IMP cyclohydrolase, EC 3.5.4.10
   H2O + IMP <=> 5-Formamido-1-(5-phospho-D-ribosyl)imidazole-4-carboxamide  (cytosol)

14. Adenylsuccinate lyase, EC 4.3.2.2
   N6-(1,2-Dicarboxyethyl)-AMP <=> AMP + Fumarate  (cytosol)
   Genes: WP_014081862.1

15. Fumarate dependent DHORD, EC 1.3.98.1
   (S)-Dihydroorotate + Fumarate => Orotate + Succinate  (cytosol)
   Genes: WP_014081873.1

16. Adenylosuccinate synthase, EC 6.3.4.4
   L-Aspartate + GTP + IMP => N6-(1,2-Dicarboxyethyl)-AMP + GDP + 2 H+ + Phosphate  (cytosol)
   Genes: WP_014082437.1

17. Guanylate kinase  GMPdATP, EC 2.7.4.8
   DATP + GMP <=> DADP + GDP  (cytosol)
   Genes: WP_041817725.1

18. GMP reductase, EC 1.7.1.7
   GMP + 2 H+ + Nicotinamide adenine dinucleotide phosphate - reduced => IMP + Nicotinamide adenine dinucleotide phosphate + Ammonium  (cytosol)
   Genes: WP_014082499.1

19. IMP dehydrogenase, EC 1.1.1.205
   H2O + IMP + Nicotinamide adenine dinucleotide => H+ + Nicotinamide adenine dinucleotide - reduced + Xanthosine 5'-phosphate  (cytosol)
   Genes: WP_041817529.1

20. GMP synthase, EC 6.3.5.2
   ATP + L-Glutamine + H2O + Xanthosine 5'-phosphate => AMP + L-Glutamate + GMP + 2 H+ + Diphosphate  (cytosol)
   Genes: WP_081462389.1

Genes: WP_014081862.1, WP_014082437.1, WP_014082338.1, PY770_RS03095, WP_014081717.1, WP_014081873.1, WP_041817725.1, WP_014082499.1, WP_081462389.1, WP_041817529.1, WP_041817952.1, WP_014082446.1